P3_A3 (Mvgnu/glyclact): Diffusion
Organism: an organism or community that the file does not name
1 reaction.
The model file names no subsystems; reactions are grouped by the subsystem or pathway that their identifiers have in BiGG, VMH, KEGG or MetaCyc, so a group may be only a fragment of its pathway.

Boundary reactions, extracellular space, both ways: Bicarbonate.